A KEGG organism pathway
Organism: Augochlora pura (Eukaryotes > Animals > Insects > Hymenoptera)
Derived from the reference map by orthology, which does not show that the pathway is active here.
Only part of this genome's gene assignments is listed here.

[Reactions]
  1-Hydroxymethylnaphthalene => 1-Naphthaldehyde. 1-Hydroxymethylnaphthalene + NAD+ <=> 1-Naphthaldehyde + NADH + H+ (R06917, EC 1.1.1.1). Catalysed by S-(hydroxymethyl)glutathione dehydrogenase / alcohol dehydrogenase: Fdh (144469684).
  (2-Naphthyl)methanol => 2-Naphthaldehyde. (2-Naphthyl)methanol + NAD+ <=> 2-Naphthaldehyde + NADH + H+ (R06927, EC 1.1.1.1). Catalysed by S-(hydroxymethyl)glutathione dehydrogenase / alcohol dehydrogenase: Fdh.

Name of this pathway: Degradation of aromatic compounds - Augochlora pura
KEGG pathway apur01220
Class: Pathway map
